One subsystem of 1965661.0 (lanl/friendlyNets), a genome-scale metabolic model of Pseudoflavonifractor sp. An85: 3 reactions.
The model file names no subsystems; reactions are grouped by the subsystem or pathway that their identifiers have in BiGG, VMH, KEGG or MetaCyc, so a group may be only a fragment of its pathway.

reaction | equation | compartment | EC | gene rule | PMID
RXN-9277 | NADPH + O2 + H+ + 3-Octaprenyl-4-hydroxybenzoate -> 3,4-dihydroxy-5-all-trans-octaprenylbenzoate + H2O + NADP | cytosol | 1.14.13.- | - | -
3-octaprenyl-4,5-dihydroxybenzoate methyltransferase | S-Adenosyl-L-methionine + 3,4-dihydroxy-5-all-trans-octaprenylbenzoate -> S-Adenosyl-homocysteine + H+ + 3-(3,7,11,15,19,23-octamethyltetracosa-2,6,10,14,18,22-hexaenyl) -4-hydroxy-5-methoxy-benzoic acid | cytosol | 2.1.1.114 | - | -
RXN-9283 | 3-(3,7,11,15,19,23-octamethyltetracosa-2,6,10,14,18,22-hexaenyl) -4-hydroxy-5-methoxy-benzoic acid + H+ -> CO2 + 2-Octaprenyl-6-methoxyphenol | cytosol | 4.1.1.- | - | -

Subsystem: ubiquinol-8 biosynthesis (eukaryotic)